Galactose metabolism in an organism or community that the file does not name
Subsystem of bin20.mdl (vicru93/Community-scale-metabolic-modelling-in-AD), a genome-scale metabolic model of an organism or community that the file does not name. It holds 7 reactions and 10 genes.
The model file names no subsystems; reactions are grouped by the subsystem or pathway that their identifiers have in BiGG, VMH, KEGG or MetaCyc, so a group may be only a fragment of its pathway.

reaction | equation | compartment | EC | gene rule | PMID
rxn02316_c0: UTP:D-Tagatose 6-phosphate 1-phosphotransferase | UTP + D-Tagatose 6-phosphate -> UDP + H+ + D-Tagatose 1,6-biphosphate | cytosol | 2.7.1.11 | bin20.fa_assembly.RAST.CDS.1225 and bin20.fa_assembly.RAST.CDS.1892_mRNA and bin20.fa_assembly.RAST.CDS.1225_mRNA and bin20.fa_assembly.RAST.CDS.1892 | -
rxn02314_c0: ATP:D-tagatose-6-phosphate 1-phosphotransferase | ATP + D-Tagatose 6-phosphate <-> ADP + H+ + D-Tagatose 1,6-biphosphate | cytosol | 2.7.1.11, 2.7.1.144, 2.7.1.56 | bin20.fa_assembly.RAST.CDS.1225 and bin20.fa_assembly.RAST.CDS.1892_mRNA and bin20.fa_assembly.RAST.CDS.1225_mRNA and bin20.fa_assembly.RAST.CDS.1892 | -
rxn02317_c0: ITP:D-Tagatose 6-phosphate 1-phosphotransferase | ITP + D-Tagatose 6-phosphate <-> H+ + IDP + D-Tagatose 1,6-biphosphate | cytosol | 2.7.1.11 | bin20.fa_assembly.RAST.CDS.1225 and bin20.fa_assembly.RAST.CDS.1892_mRNA and bin20.fa_assembly.RAST.CDS.1225_mRNA and bin20.fa_assembly.RAST.CDS.1892 | -
rxn02315_c0: CTP:D-Tagatose 6-phosphate 1-phosphotransferase | CTP + D-Tagatose 6-phosphate -> H+ + CDP + D-Tagatose 1,6-biphosphate | cytosol | 2.7.1.11 | bin20.fa_assembly.RAST.CDS.1225 and bin20.fa_assembly.RAST.CDS.1892_mRNA and bin20.fa_assembly.RAST.CDS.1225_mRNA and bin20.fa_assembly.RAST.CDS.1892 | -
rxn00214_c0: UDPglucose 4-epimerase | UDP-glucose <-> UDP-galactose | cytosol | 5.1.3.2 | bin20.fa_assembly.RAST.CDS.2773_mRNA and bin20.fa_assembly.RAST.CDS.2773 | -
rxn00358_c0: UDP-D-galactopyranose furanomutase | UDP-galactose <-> UDP-D-galacto-1,4-furanose | cytosol | 5.4.99.9 | bin20.fa_assembly.RAST.CDS.2339_mRNA and bin20.fa_assembly.RAST.CDS.2339 | -
rxn15230_c0: Lactose galactohydrolase | H2O + LACT <-> Galactose + ALPHA-D-GLUCOSE | cytosol | 3.2.1.108, 3.2.1.23 | bin20.fa_assembly.RAST.CDS.872_mRNA and bin20.fa_assembly.RAST.CDS.872 | -

Genes: bin20.fa_assembly.RAST.CDS.1225, bin20.fa_assembly.RAST.CDS.1892_mRNA, bin20.fa_assembly.RAST.CDS.1225_mRNA, bin20.fa_assembly.RAST.CDS.1892, bin20.fa_assembly.RAST.CDS.2773_mRNA, bin20.fa_assembly.RAST.CDS.2773, bin20.fa_assembly.RAST.CDS.2339_mRNA, bin20.fa_assembly.RAST.CDS.2339, bin20.fa_assembly.RAST.CDS.872_mRNA, bin20.fa_assembly.RAST.CDS.872